One subsystem of GCF_964249425.1 (pascalaldo/bigg_models_data), a genome-scale metabolic model of an organism or community that the file does not name: 14 reactions and 38 genes.
The model file names no subsystems; reactions are grouped by the subsystem or pathway that their identifiers have in BiGG, VMH, KEGG or MetaCyc, so a group may be only a fragment of its pathway.

1. Glucose 6-phosphate dehydrogenase, EC 1.1.1.363, 1.1.1.49
   D-Glucose 6-phosphate + NADP+ <=> 6-phospho-D-glucono-1,5-lactone + H+ + NADPH  (cytosol)
   Genes: CLOINNGCF_964249425_03545
   Rhea 15841, 15842; KEGG R00835; MetaNetX MNXR99907

2. 6-phosphogluconolactonase, EC 3.1.1.31
   6-phospho-D-glucono-1,5-lactone + H2O => 6-Phospho-D-gluconate + H+  (cytosol)
   Genes: CLOINNGCF_964249425_03535 or CLOINNGCF_964249425_08030
   Rhea 12556, 12557; KEGG R02035; MetaNetX MNXR102539

3. 6-phosphogluconate dehydratase, EC 4.2.1.12
   6-Phospho-D-gluconate => 2-Dehydro-3-deoxy-D-gluconate 6-phosphate + H2O  (cytosol)
   Genes: CLOINNGCF_964249425_05605
   Rhea 17277, 17278; KEGG R02036; MetaNetX MNXR97898

4. 2-dehydro-3-deoxy-phosphogluconate aldolase, EC 4.1.2.14, 4.1.2.55
   2-Dehydro-3-deoxy-D-gluconate 6-phosphate => Glyceraldehyde 3-phosphate + Pyruvate  (cytosol)
   Genes: CLOINNGCF_964249425_02865 or CLOINNGCF_964249425_17470 or CLOINNGCF_964249425_17675 or CLOINNGCF_964249425_17930 or CLOINNGCF_964249425_18840 or CLOINNGCF_964249425_19565
   Rhea 17089, 17090; KEGG R05605; MetaNetX MNXR97897

5. Transaldolase, EC 2.2.1.2
   Glyceraldehyde 3-phosphate + Sedoheptulose 7-phosphate <=> D-Erythrose 4-phosphate + D-Fructose 6-phosphate  (cytosol)
   Genes: CLOINNGCF_964249425_12115 or CLOINNGCF_964249425_16105 or CLOINNGCF_964249425_18420
   Rhea 17053, 17054; KEGG R01827; MetaNetX MNXR104715

6. Sedoheptulose 1,7-bisphosphate D-glyceraldehyde-3-phosphate-lyase, EC 4.1.2.13
   Sedoheptulose 1,7-bisphosphate <=> Dihydroxyacetone phosphate + D-Erythrose 4-phosphate  (cytosol)
   Genes: CLOINNGCF_964249425_08950 or CLOINNGCF_964249425_10655 or CLOINNGCF_964249425_17130 or CLOINNGCF_964249425_17185 or CLOINNGCF_964249425_17990
   Rhea 30167, 30168; KEGG R01829; MetaNetX MNXR99461

7. Transketolase, EC 2.2.1.1
   D-Erythrose 4-phosphate + D-Xylulose 5-phosphate <=> D-Fructose 6-phosphate + Glyceraldehyde 3-phosphate  (cytosol)
   Genes: CLOINNGCF_964249425_07920 or CLOINNGCF_964249425_07925 or CLOINNGCF_964249425_12390 or CLOINNGCF_964249425_12395 or (CLOINNGCF_964249425_07920 and CLOINNGCF_964249425_07925)
   Rhea 27626, 27627; KEGG R01830; MetaNetX MNXR104869

8. Transketolase, EC 2.2.1.1
   Alpha-D-Ribose 5-phosphate + D-Xylulose 5-phosphate <=> Glyceraldehyde 3-phosphate + Sedoheptulose 7-phosphate  (cytosol)
   Genes: CLOINNGCF_964249425_07920 or CLOINNGCF_964249425_07925 or CLOINNGCF_964249425_12390 or CLOINNGCF_964249425_12395 or (CLOINNGCF_964249425_07920 and CLOINNGCF_964249425_07925)
   MetaNetX MNXR104868

9. Phosphofructokinase (s7p), EC 2.7.1.11
   ATP + Sedoheptulose 7-phosphate => ADP + H+ + Sedoheptulose 1,7-bisphosphate  (cytosol)
   Genes: CLOINNGCF_964249425_05300 or CLOINNGCF_964249425_07075
   Rhea 31443, 31444; KEGG R01843; MetaNetX MNXR102510

10. Phosphogluconate dehydrogenase, EC 1.1.1.351, 1.1.1.44
   6-Phospho-D-gluconate + NADP+ => CO2 + NADPH + D-Ribulose 5-phosphate  (cytosol)
   Genes: CLOINNGCF_964249425_02895 or CLOINNGCF_964249425_03540 or CLOINNGCF_964249425_15505
   Rhea 10116, 10117; KEGG R01528; MetaNetX MNXR100389

11. Ribulose 5-phosphate 3-epimerase, EC 5.1.3.1
   D-Ribulose 5-phosphate <=> D-Xylulose 5-phosphate  (cytosol)
   Genes: CLOINNGCF_964249425_02965 or CLOINNGCF_964249425_09165 or CLOINNGCF_964249425_09440 or CLOINNGCF_964249425_13450 or CLOINNGCF_964249425_17415
   Rhea 13677, 13678; KEGG R01529; MetaNetX MNXR104083

12. Ribose-5-phosphate isomerase, EC 5.3.1.6
   Alpha-D-Ribose 5-phosphate <=> D-Ribulose 5-phosphate  (cytosol)
   Genes: CLOINNGCF_964249425_00220 or CLOINNGCF_964249425_03550 or CLOINNGCF_964249425_12745 or CLOINNGCF_964249425_16815 or CLOINNGCF_964249425_20060
   MetaNetX MNXR104084

13. Glucose 6 phosphate isomerase, EC 5.1.3.15, 5.3.1.9
   D-Glucose 6-phosphate <=> Beta D glucose 6 phosphate  (cytosol)
   Genes: CLOINNGCF_964249425_13270
   MetaNetX MNXR99909

14. Beta-D-Glucose-6-phosphate NADP+ 1-oxoreductase, EC 1.1.1.363, 1.1.1.49
   Beta D glucose 6 phosphate + NADP+ => 6-phospho-D-glucono-1,5-lactone + H+ + NADPH  (cytosol)
   Genes: CLOINNGCF_964249425_03545
   KEGG R02736; MetaNetX MNXR99903

Genes: CLOINNGCF_964249425_02865, CLOINNGCF_964249425_17470, CLOINNGCF_964249425_17675, CLOINNGCF_964249425_17930, CLOINNGCF_964249425_18840, CLOINNGCF_964249425_19565, CLOINNGCF_964249425_05605, CLOINNGCF_964249425_08950, CLOINNGCF_964249425_10655, CLOINNGCF_964249425_17130, CLOINNGCF_964249425_17185, CLOINNGCF_964249425_17990, CLOINNGCF_964249425_03545, CLOINNGCF_964249425_13270, CLOINNGCF_964249425_02895, CLOINNGCF_964249425_03540, CLOINNGCF_964249425_15505, CLOINNGCF_964249425_05300, CLOINNGCF_964249425_07075, CLOINNGCF_964249425_03535, CLOINNGCF_964249425_08030, CLOINNGCF_964249425_02965, CLOINNGCF_964249425_09165, CLOINNGCF_964249425_09440, CLOINNGCF_964249425_13450, CLOINNGCF_964249425_17415, CLOINNGCF_964249425_00220, CLOINNGCF_964249425_03550, CLOINNGCF_964249425_12745, CLOINNGCF_964249425_16815, CLOINNGCF_964249425_20060, CLOINNGCF_964249425_12115, CLOINNGCF_964249425_16105, CLOINNGCF_964249425_18420, CLOINNGCF_964249425_07920, CLOINNGCF_964249425_07925, CLOINNGCF_964249425_12390, CLOINNGCF_964249425_12395

Subsystem: Pentose phosphate pathway